A KEGG organism pathway
Organism: Bacillus sp. S3 (Prokaryotes > Bacteria > Bacilli > Bacillus)
Genes are placed on KEGG's reference pathway by orthology. The organism may not use every step.

Reaction sequence 1:
(1) Acetyl-CoA <=> Acetyl phosphate. Acetyl-CoA + Orthophosphate <=> CoA + Acetyl phosphate (R00230, EC 2.3.1.8). Catalysed by phosphate acetyltransferase: pta (FAY30_25235); putative phosphotransacetylase: pduL (FAY30_13325), pduL (FAY30_21535).
(2) Acetyl phosphate <=> Acetate. ATP + Acetate <=> ADP + Acetyl phosphate (R00315, EC 2.7.2.1). Catalysed by acetate kinase: FAY30_18410.

Reaction sequence 2 (genes listed for only part of it):
(1) Acetyl-CoA => Pyruvate. 2 Reduced ferredoxin + Acetyl-CoA + CO2 + 2 H+ <=> 2 Oxidized ferredoxin + Pyruvate + CoA (R01196, EC 1.2.7.1, 1.2.7.11). Catalysed by pyruvate ferredoxin oxidoreductase alpha subunit: FAY30_08100, FAY30_13635; pyruvate ferredoxin oxidoreductase gamma subunit: FAY30_08095, FAY30_13630; 2-oxoglutarate/2-oxoacid ferredoxin oxidoreductase subunit alpha: vorB (FAY30_06755), FAY30_09425; 2-oxoglutarate/2-oxoacid ferredoxin oxidoreductase subunit beta: FAY30_06760, FAY30_09430.
(2) Pyruvate => Phosphoenolpyruvate. ATP + Pyruvate + Orthophosphate <=> AMP + Phosphoenolpyruvate + Diphosphate (R00206, EC 2.7.9.1). Catalysed by pyruvate, orthophosphate dikinase: FAY30_14315.
(3) Phosphoenolpyruvate => Oxaloacetate. Orthophosphate + Oxaloacetate <=> H2O + Phosphoenolpyruvate + CO2 (R00345, EC 4.1.1.31). Catalysed by phosphoenolpyruvate carboxylase: FAY30_07970.
* Alternative to steps 2-3: Pyruvate => Oxaloacetate. ATP + Pyruvate + HCO3- <=> ADP + Orthophosphate + Oxaloacetate (R00344, EC 6.4.1.1). Catalysed by pyruvate carboxylase: pyc (FAY30_08495).
(4) Oxaloacetate => (S)-Malate. (S)-Malate + NAD+ <=> Oxaloacetate + NADH + H+ (R00342, EC 1.1.1.37). Catalysed by malate dehydrogenase: mdh (FAY30_18270), mdh (FAY30_21520).
(5) (S)-Malate <=> Fumarate. (S)-Malate <=> Fumarate + H2O (R01082, EC 4.2.1.2). Catalysed by fumarate hydratase, class I: FAY30_06085; fumarate hydratase, class II: fumC (FAY30_07025).
(6) Fumarate <=> Succinate. Quinone + Succinate <=> Hydroquinone + Fumarate (R02164, EC 1.3.5.1). Catalysed by succinate dehydrogenase flavoprotein subunit: sdhA (FAY30_18050); succinate dehydrogenase iron-sulfur subunit: sdhB (FAY30_18045).
(7) Succinate => Succinyl-CoA. ATP + Succinate + CoA <=> ADP + Orthophosphate + Succinyl-CoA (R00405, EC 6.2.1.5). Catalysed by succinyl-CoA synthetase alpha subunit: sucD (FAY30_09145), sucD (FAY30_11805); succinyl-CoA synthetase beta subunit: sucC (FAY30_09140), FAY30_11800.
(8) Succinyl-CoA => 2-Oxoglutarate. 2 Reduced ferredoxin + Succinyl-CoA + CO2 + 2 H+ <=> 2 Oxidized ferredoxin + 2-Oxoglutarate + CoA (R01197, EC 1.2.7.11, 1.2.7.3). Catalysed by 2-oxoglutarate/2-oxoacid ferredoxin oxidoreductase subunit alpha: vorB, FAY30_09425; 2-oxoglutarate/2-oxoacid ferredoxin oxidoreductase subunit beta: FAY30_06760, FAY30_09430; 2-oxoglutarate ferredoxin oxidoreductase subunit delta: FAY30_06750; 2-oxoglutarate ferredoxin oxidoreductase subunit gamma: FAY30_06765.
(9) 2-Oxoglutarate => Isocitrate. Isocitrate + NADP+ <=> 2-Oxoglutarate + CO2 + NADPH + H+ (R00267, EC 1.1.1.42). Catalysed by isocitrate dehydrogenase: FAY30_18275.
(10) Isocitrate => cis-Aconitate. Isocitrate <=> cis-Aconitate + H2O (R01900, EC 4.2.1.3). Catalysed by aconitate hydratase: acnA (FAY30_12975).
(11) cis-Aconitate => Citrate. Citrate <=> cis-Aconitate + H2O (R01325, EC 4.2.1.3). Catalysed by aconitate hydratase: acnA.
(12) Citrate => (3S)-Citryl-CoA. Reaction R01322. No gene is listed for this step.
(13) (3S)-Citryl-CoA => Oxaloacetate + Acetyl-CoA. Reaction R00354. No gene is listed for this step.

Further reactions:
* Acetyl-CoA => Malonyl-CoA. ATP + Acetyl-CoA + HCO3- <=> ADP + Orthophosphate + Malonyl-CoA (R00742, EC 6.4.1.2). Catalysed by acetyl-CoA carboxylase, biotin carboxylase subunit: FAY30_08645, accC (FAY30_16665); acetyl-CoA carboxylase carboxyl transferase subunit alpha: accA (FAY30_18310); acetyl-CoA carboxylase carboxyl transferase subunit beta: FAY30_18315; acetyl-CoA carboxylase biotin carboxyl carrier protein: FAY30_08650, accB (FAY30_16670).
* (S)-Methylmalonyl-CoA => (R)-Methylmalonyl-CoA. (R)-Methylmalonyl-CoA <=> (S)-Methylmalonyl-CoA (R02765, EC 5.1.99.1). Catalysed by methylmalonyl-CoA/ethylmalonyl-CoA epimerase: mce (FAY30_16500).
* (R)-Methylmalonyl-CoA <=> Succinyl-CoA (R00833, EC 5.4.99.2). Catalysed by methylmalonyl-CoA mutase: scpA (FAY30_16535), FAY30_16540; methylmalonyl-CoA mutase, N-terminal domain: FAY30_10650; methylmalonyl-CoA mutase, C-terminal domain: FAY30_10655.
* Acetoacetyl-CoA => Acetyl-CoA. 2 Acetyl-CoA <=> CoA + Acetoacetyl-CoA (R00238, EC 2.3.1.9). Catalysed by acetyl-CoA C-acetyltransferase: FAY30_03050, FAY30_16405, FAY30_25140.
* Formate + Tetrahydrofolate => 10-Formyltetrahydrofolate. Tetrahydrofolate + Formate + ATP <=> ADP + Orthophosphate + 10-Formyltetrahydrofolate (R00943, EC 6.3.4.3). Catalysed by formate--tetrahydrofolate ligase: FAY30_15570.
* 10-Formyltetrahydrofolate => 5,10-Methenyltetrahydrofolate. 5,10-Methenyltetrahydrofolate + H2O <=> 10-Formyltetrahydrofolate + H+ (R01655, EC 3.5.4.9). Catalysed by methylenetetrahydrofolate dehydrogenase (NADP+) / methenyltetrahydrofolate cyclohydrolase: folD (FAY30_16650).
* 5,10-Methenyltetrahydrofolate => 5,10-Methylenetetrahydrofolate. 5,10-Methylenetetrahydrofolate + NADP+ <=> 5,10-Methenyltetrahydrofolate + NADPH (R01220, EC 1.5.1.5). Catalysed by methylenetetrahydrofolate dehydrogenase (NADP+) / methenyltetrahydrofolate cyclohydrolase: folD.
* Acetate => Acetyl-CoA. ATP + Acetate + CoA <=> AMP + Diphosphate + Acetyl-CoA (R00235, EC 6.2.1.1). Catalysed by acetyl-CoA synthetase: FAY30_18455, acsA (FAY30_18540).

The pathway described above: Carbon fixation pathways in prokaryotes - Bacillus sp. S3
KEGG pathway baca00720
Class: Metabolism > Energy metabolism

Carbon fixation is an important pathway for autotrophs living in various environments. Plants and cyanobacteria fix CO2 as organic compounds using solar energy mainly by the reductive pentose phosphate cycle (also called Calvin cycle, Calvin-Benson cycle, or Calvin-Benson-Bassham cycle). There are, at least, five additional carbon fixation pathways known to exist in autotrophic bacteria and archaea, which differ in reducing compounds, energy source, and oxygen sensitivity of enzymes. (i) The reductive citric acid cycle (Arnon-Buchanan cycle) is found in microaerophiles and anaerobes, such as green sulfur bacteria. In one complete turn of this cycle, four molecules of CO2 are fixed by the enzymes that are sensitive to oxygen, resulting in the production of one molecule of oxaloacetate, which is itself an intermediate of the cycle. (ii) The reductive acetyl-CoA pathway (Wood-Ljungdahl pathway) is found in strictly anaerobic bacteria and archaea (Proteobacteria, Planctomycetes, Spirochaetes, and Euryarchaeota), some of which are methane-forming. A bifunctional enzyme, carbon monoxide dehydrogenase/acetyl-CoA synthase, catalyzes the reactions from CO2 to CO and from CO2 to a methyl group, and then to generate acetyl-CoA. (iii) The 3-hydroxypropionate bicycle is found in some green non-sulphur bacteria of the family Chloroflexaceae. In one complete turn of this bicycle, three molecules of bicarbonate are converted into one molecule of pyruvate. In addition, this bicycle provides the secondary benefit of useful intermediates for biosynthesis: acetyl-CoA, glyoxylate, and succinyl-CoA. (iv) The hydroxypropionate-hydroxybutyrate cycle is found in aerobic Crenarchaeota, Acidianus, Metallosphaera, and Sulfolobales. Some of the intermediates and the carboxylation reactions are the same as in the 3-hydroxypropionate bicycle. One complete turn of this cycle generates two molecules of acetyl-CoA, one of which is reutilized in the the cycle and the other is removed for cell material biosynthesis. (v) The dicarboxylate-hydroxybutyrate cycle was named after its intermediates: succinate (a kind of dicarboxylate) and hydroxybutyrate. This cycle has been found only in Ignicoccus hospitals, a strictly anaerobic hyperthermophilic archaea. Recent genome study suggests that this cycle may exist in Desulfurococcales (to which Ignicoccus belongs) and Thermoproteales (a taxon close to the origin of archaea). The first half of the cycle, from acetyl-CoA to succinate-CoA, corresponds to the reductive citric acid cycle and the latter half of the cycle, from succinate-CoA to two molecules of acetyl-CoA, corresponds to the hydroxypropionate-hydroxybutyrate cycle.

Modules complete in this genome:
* Phosphate acetyltransferase-acetate kinase pathway, acetyl-CoA => acetate (M00579)
